# Metabolic pathways - Janthinobacterium lividum (part 8 of 8)
KEGG pathway jlv01100
Organism: Janthinobacterium lividum (Prokaryotes > Bacteria > Betaproteobacteria > Janthinobacterium)
Projected from a reference pathway through KEGG orthologs, so not all of it need apply to this organism.

[Further reactions]
* Glutathione disulfide <=> Glutathione. Hydrogen peroxide + 2 Glutathione <=> Glutathione disulfide + 2 H2O (R00274, EC 1.11.1.9). Catalysed by glutathione peroxidase: G3257_01720, G3257_05400, G3257_22725.
* Glutathione disulfide <=> Glutathione. 2 Glutathione + ROOH <=> Glutathione disulfide + H2O + ROH (R12578, EC 1.11.1.27). Catalysed by glutaredoxin/glutathione-dependent peroxiredoxin: G3257_05825.
* Tetrathionate <=> Thiosulfate. Tetrathionate + 2 e- <=> 2 Thiosulfate (R10150). Catalysed by tetrathionate reductase subunit A: ttrA (G3257_03355); tetrathionate reductase subunit B: G3257_03345; tetrathionate reductase subunit C: nrfD (G3257_03350).
* L-Fucose <=> L-Fucono-1,5-lactone. L-Fucose + NAD+ <=> L-Fucono-1,5-lactone + NADH + H+ (R08926, EC 1.1.1.122). Catalysed by D-threo-aldose 1-dehydrogenase: G3257_07660, G3257_15070.
* L-Fucono-1,5-lactone <=> L-Fuconate. L-Fucono-1,5-lactone + H2O <=> L-Fuconate (R10689, EC 3.1.1.120). Catalysed by L-fucono-1,5-lactonase: G3257_07665.
* Nitroalkane <=> Nitrite. Ethylnitronate + Oxygen + Reduced FMN <=> Acetaldehyde + Nitrite + FMN + H2O (R00025, EC 1.13.12.16). Catalysed by nitronate monooxygenase: G3257_01795, G3257_08700, G3257_14505.
* Peptide <=> L-Proline. Peptide + H2O <=> L-Proline + Peptide (R00135, EC 3.4.11.5). Catalysed by proline iminopeptidase: pip (G3257_02050).
* (R)-Malate <=> Pyruvate. (R)-Malate + NAD+ <=> Pyruvate + CO2 + NADH + H+ (R00215, EC 1.1.1.83). Catalysed by tartrate dehydrogenase/decarboxylase / D-malate dehydrogenase: G3257_06035.
* 4-Hydroxy-2-oxoglutarate <=> Glyoxylate. 4-Hydroxy-2-oxoglutarate <=> Pyruvate + Glyoxylate (R00470, EC 4.1.3.42). Catalysed by 2-dehydro-3-deoxyphosphogluconate aldolase / (4S)-4-hydroxy-2-oxoglutarate aldolase: eda.
* L-Asparagine <=> L-Aspartate. L-Asparagine + H2O <=> L-Aspartate + Ammonia (R00485, EC 3.5.1.1). Catalysed by L-asparaginase: G3257_00270.
* L-Asparagine <=> L-Aspartate. ATP + L-Aspartate + L-Glutamine + H2O <=> AMP + Diphosphate + L-Asparagine + L-Glutamate (R00578, EC 6.3.5.4). Catalysed by asparagine synthase (glutamine-hydrolysing): asnB (G3257_08330).
* ITP <=> IMP. ITP + H2O <=> IMP + Diphosphate (R00720, EC 3.6.1.66). Catalysed by XTP/dITP diphosphohydrolase: rdgB.
* ITP <=> IDP. ATP + IDP <=> ADP + ITP (R00722, EC 2.7.4.6). Catalysed by nucleoside-diphosphate kinase: ndk.
* Ethanol <=> Acetaldehyde. Ethanol + NADP+ <=> Acetaldehyde + NADPH + H+ (R00746, EC 1.1.1.2). Catalysed by alcohol dehydrogenase (NADP+): G3257_15330.
* Ethanol <=> Acetaldehyde. Ethanol + NAD+ <=> Acetaldehyde + NADH + H+ (R00754, EC 1.1.1.1). Catalysed by S-(hydroxymethyl)glutathione dehydrogenase / alcohol dehydrogenase: G3257_04310, G3257_05255; alcohol dehydrogenase, propanol-preferring: G3257_16035.
* Mannitol <=> D-Fructose. Mannitol + NAD+ <=> D-Fructose + NADH + H+ (R00868, EC 1.1.1.67). Catalysed by mannitol 2-dehydrogenase: G3257_10545.
* D-Ribose <=> D-Ribose 5-phosphate. ATP + D-Ribose <=> ADP + D-Ribose 5-phosphate (R01051, EC 2.7.1.15). Catalysed by ribokinase: rbsK (G3257_00355).
* ADP-ribose <=> D-Ribose 5-phosphate. ADP-ribose + H2O <=> AMP + D-Ribose 5-phosphate (R01054, EC 3.6.1.13, 3.6.1.-). Catalysed by ADP-ribose diphosphatase: G3257_21290.
* O-Acetyl-L-homoserine <=> L-Homocysteine. O-Acetyl-L-homoserine + Hydrogen sulfide <=> L-Homocysteine + Acetate (R01287, EC 2.5.1.49). Catalysed by O-acetylhomoserine (thiol)-lyase: G3257_11875, G3257_17950, G3257_22595.
* Acyl-[acyl-carrier protein] <=> trans-2,3-Dehydroacyl-[acyl-carrier protein]. Acyl-[acyl-carrier protein] + NADP+ <=> trans-2,3-Dehydroacyl-[acyl-carrier protein] + NADPH + H+ (R01404, EC 1.3.1.10). Catalysed by enoyl-[acyl-carrier protein] reductase I: fabI.
* 5-Methylcytosine <=> Thymine. 5-Methylcytosine + H2O <=> Thymine + Ammonia (R01411, EC 3.5.4.1). Catalysed by cytosine/creatinine deaminase: G3257_24500.
* D-Xylose <=> D-Xylonolactone. D-Xylose + NAD+ <=> D-Xylonolactone + NADH + H+ (R01429, EC 1.1.1.175). Catalysed by D-xylose 1-dehydrogenase: G3257_01645, G3257_02155.
* D-Xylonate <=> 2-Dehydro-3-deoxy-D-xylonate. D-Xylonate <=> 2-Dehydro-3-deoxy-D-xylonate + H2O (R02429, EC 4.2.1.82). Catalysed by xylonate dehydratase: G3257_01650.
* Cob(I)alamin <=> Cobamide coenzyme. ATP + Cob(I)alamin <=> Triphosphate + Cobamide coenzyme (R01492, EC 2.5.1.17). Catalysed by cob(I)alamin adenosyltransferase: G3257_05375; cob(I)alamin adenosyltransferase: cobO.
* Deoxycytidine <=> dCMP. dCMP + H2O <=> Deoxycytidine + Orthophosphate (R01664, EC 3.1.3.5, 3.1.3.89). Catalysed by 5'-nucleotidase: G3257_06105, G3257_18495; 5'/3'-nucleotidase: surE; 5'-nucleotidase: G3257_20230.
* (R)-S-Lactoylglutathione <=> (R)-Lactate. (R)-S-Lactoylglutathione + H2O <=> Glutathione + (R)-Lactate (R01736, EC 3.1.2.6). Catalysed by hydroxyacylglutathione hydrolase: gloB (G3257_17885).
* 2-Keto-D-gluconic acid <=> D-Gluconic acid. D-Gluconic acid + NADP+ <=> 2-Keto-D-gluconic acid + NADPH + H+ (R01739, EC 1.1.1.215). Catalysed by glyoxylate/hydroxypyruvate/2-ketogluconate reductase: G3257_18370.
* 2-Keto-D-gluconic acid <=> D-Gluconic acid. D-Gluconic acid + FAD <=> 2-Keto-D-gluconic acid + FADH2 (R01741, EC 1.1.99.3). Catalysed by gluconate 2-dehydrogenase alpha chain: G3257_28295; gluconate 2-dehydrogenase gamma chain: G3257_28300; gluconate 2-dehydrogenase (acceptor) , cytochrome c subunit: G3257_28290.
* O-Acetyl-L-homoserine <=> L-Homoserine. Acetyl-CoA + L-Homoserine <=> CoA + O-Acetyl-L-homoserine (R01776, EC 2.3.1.31). Catalysed by homoserine O-acetyltransferase/O-succinyltransferase: G3257_04760.
* Quinate <=> 3-Dehydroquinate. Quinate + PQQ <=> PQQH2 + 3-Dehydroquinate (R01873, EC 1.1.5.8). Catalysed by quinate dehydrogenase (quinone): G3257_15335, G3257_15500.
* D-Glucosamine <=> D-Glucosamine 6-phosphate. ATP + D-Glucosamine <=> ADP + D-Glucosamine 6-phosphate (R01961, EC 2.7.1.8). Catalysed by glucosamine kinase: G3257_07395.
* O-Acetyl-L-homoserine <=> L-Homocysteine. O-Acetyl-L-homoserine + Thiosulfate + Thioredoxin + H+ <=> L-Homocysteine + Sulfite + Thioredoxin disulfide + Acetate (R02026). Catalysed by O-acetylhomoserine (thiol)-lyase: G3257_11875, G3257_17950, G3257_22595.
* Imidazole-4-acetaldehyde <=> Imidazole-4-acetate. Imidazole-4-acetaldehyde + NAD+ + H2O <=> Imidazole-4-acetate + NADH + H+ (R04065, EC 1.2.1.3). Catalysed by aldehyde dehydrogenase (NAD+): G3257_06180.
* Mannitol <=> D-Mannitol 1-phosphate. D-Mannitol 1-phosphate + H2O <=> Mannitol + Orthophosphate (R02167, EC 3.1.3.22). Catalysed by mannitol-1-/sugar-/sorbitol-6-phosphatase: G3257_12140.
* Arachidonate <=> Phosphatidylcholine. Phosphatidylcholine + H2O <=> 1-Acyl-sn-glycero-3-phosphocholine + Arachidonate (R01317, EC 3.1.1.4). Catalysed by phospholipase A1/A2: G3257_16400.
* Nicotinamide-beta-riboside <=> Nicotinamide. Nicotinamide-beta-riboside + Orthophosphate <=> Nicotinamide + alpha-D-Ribose 1-phosphate (R02294, EC 2.4.2.1). Catalysed by purine-nucleoside phosphorylase: xapA.
* Nicotinamide-beta-riboside <=> Nicotinamide D-ribonucleotide. Nicotinamide D-ribonucleotide + H2O <=> Nicotinamide-beta-riboside + Orthophosphate (R02323, EC 3.1.3.5). Catalysed by 5'-nucleotidase: G3257_06105, G3257_18495; 5'/3'-nucleotidase: surE.
* Nicotinamide D-ribonucleotide <=> NAD+. NAD+ + H2O <=> AMP + Nicotinamide D-ribonucleotide (R00103, EC 3.6.1.22). Catalysed by NAD+ diphosphatase: nudC.
* Nicotinamide D-ribonucleotide <=> NAD+. ATP + Nicotinamide D-ribonucleotide <=> Diphosphate + NAD+ (R00137, EC 2.7.7.1, 2.7.7.18). Catalysed by nicotinate-nucleotide adenylyltransferase: nadD; HTH-type transcriptional regulator, transcriptional repressor of NAD biosynthesis genes: G3257_11855; bifunctional NMN adenylyltransferase/nudix hydrolase: G3257_01315.
* Nicotinamide D-ribonucleotide <=> Nicotinate D-ribonucleotide. Nicotinamide D-ribonucleotide + H2O <=> Nicotinate D-ribonucleotide + Ammonia (R02322, EC 3.5.1.42). Catalysed by nicotinamide-nucleotide amidase: G3257_26750.
* Nicotinamide-beta-riboside <=> Nicotinamide D-ribonucleotide. ATP + Nicotinamide-beta-riboside <=> ADP + Nicotinamide D-ribonucleotide (R02324, EC 2.7.1.22). Catalysed by HTH-type transcriptional regulator, transcriptional repressor of NAD biosynthesis genes: G3257_11855.
* 2,4-Diketo-3-deoxy-L-fuconate <=> (S)-Lactate. 2,4-Diketo-3-deoxy-L-fuconate + H2O <=> (S)-Lactate + Pyruvate (R10691, EC 3.7.1.26). Catalysed by 2,4-didehydro-3-deoxy-L-rhamnonate hydrolase: G3257_07680, G3257_26445.
* Deoxycytidine <=> Deoxyuridine. Deoxycytidine + H2O <=> Deoxyuridine + Ammonia (R02485, EC 3.5.4.5). Catalysed by cytidine deaminase: G3257_06190.
* Deoxyuridine <=> dUMP. ATP + Deoxyuridine <=> ADP + dUMP (R02099, EC 2.7.1.21). Catalysed by thymidine kinase: G3257_18995.
* Deoxyuridine <=> dUMP. dUMP + H2O <=> Deoxyuridine + Orthophosphate (R02102, EC 3.1.3.5, 3.1.3.89). Catalysed by 5'-nucleotidase: G3257_06105, G3257_18495; 5'/3'-nucleotidase: surE; 5'-nucleotidase: G3257_20230.
* Deoxyuridine <=> Uracil. Deoxyuridine + Orthophosphate <=> Uracil + 2-Deoxy-D-ribose 1-phosphate (R02484, EC 2.4.2.4, 2.4.2.1). Catalysed by thymidine phosphorylase: deoA; purine-nucleoside phosphorylase: xapA.
* (R)-Lactaldehyde <=> Methylglyoxal. (R)-Lactaldehyde + NAD+ <=> Methylglyoxal + NADH + H+ (R02527, EC 1.1.1.79). Catalysed by glyoxylate/hydroxypyruvate reductase: G3257_00960.
* (R)-S-Lactoylglutathione <=> Methylglyoxal. (R)-S-Lactoylglutathione <=> Glutathione + Methylglyoxal (R02530, EC 4.4.1.5). Catalysed by lactoylglutathione lyase: gloA (G3257_19275), gloA (G3257_27195).
* beta-D-Fructose 6-phosphate <=> alpha-D-Glucose 6-phosphate. alpha-D-Glucose 6-phosphate <=> beta-D-Fructose 6-phosphate (R02740, EC 5.3.1.9). Catalysed by glucose-6-phosphate isomerase: pgi.
* 2-Deoxy-D-ribose 1-phosphate <=> 2-Deoxy-D-ribose 5-phosphate (R02749, EC 5.4.2.7). Catalysed by phosphopentomutase: G3257_06170.
* 2-Deoxy-D-ribose 5-phosphate <=> D-Glyceraldehyde 3-phosphate. 2-Deoxy-D-ribose 5-phosphate <=> D-Glyceraldehyde 3-phosphate + Acetaldehyde (R01066, EC 4.1.2.4). Catalysed by deoxyribose-phosphate aldolase: deoC (G3257_06175).
* 2-Deoxy-D-ribose 5-phosphate <=> Deoxyribose. 2-Deoxy-D-ribose 5-phosphate + ADP <=> Deoxyribose + ATP (R02750, EC 2.7.1.15). Catalysed by ribokinase: rbsK.
* 3-Oxoacyl-[acyl-carrier protein] <=> (3R)-3-Hydroxyacyl-[acyl-carrier protein]. (3R)-3-Hydroxyacyl-[acyl-carrier protein] + NADP+ <=> 3-Oxoacyl-[acyl-carrier protein] + NADPH + H+ (R02767, EC 1.1.1.100). Catalysed by 3-oxoacyl-[acyl-carrier protein] reductase: G3257_10770, G3257_14450, G3257_17445, fabG.
* (3R)-3-Hydroxyacyl-[acyl-carrier protein] <=> trans-2,3-Dehydroacyl-[acyl-carrier protein]. (3R)-3-Hydroxyacyl-[acyl-carrier protein] <=> trans-2,3-Dehydroacyl-[acyl-carrier protein] + H2O (R10208, EC 4.2.1.59). Catalysed by 3-hydroxyacyl-[acyl-carrier-protein] dehydratase: fabZ.
* UDP-N-acetylmuramoyl-L-alanine <=> UDP-N-acetylmuramoyl-L-alanyl-D-glutamate. ATP + UDP-N-acetylmuramoyl-L-alanine + D-Glutamate <=> ADP + Orthophosphate + UDP-N-acetylmuramoyl-L-alanyl-D-glutamate (R02783, EC 6.3.2.9). Catalysed by UDP-N-acetylmuramoylalanine--D-glutamate ligase: G3257_05785.
* UDP-N-acetylmuramoyl-L-alanyl-gamma-D-glutamyl-L-lysine <=> UDPMurNAc(oyl-L-Ala-D-gamma-Glu-L-Lys-D-Ala-D-Ala). ATP + UDP-N-acetylmuramoyl-L-alanyl-gamma-D-glutamyl-L-lysine + D-Alanyl-D-alanine <=> ADP + Orthophosphate + UDPMurNAc(oyl-L-Ala-D-gamma-Glu-L-Lys-D-Ala-D-Ala) (R04573, EC 6.3.2.10). Catalysed by UDP-N-acetylmuramoyl-tripeptide--D-alanyl-D-alanine ligase: murF.
* UDPMurNAc(oyl-L-Ala-D-gamma-Glu-L-Lys-D-Ala-D-Ala) <=> MurAc(oyl-L-Ala-D-gamma-Glu-L-Lys-D-Ala-D-Ala)-diphospho-undecaprenol. UDPMurNAc(oyl-L-Ala-D-gamma-Glu-L-Lys-D-Ala-D-Ala) + di-trans,poly-cis-Undecaprenyl phosphate <=> UMP + MurAc(oyl-L-Ala-D-gamma-Glu-L-Lys-D-Ala-D-Ala)-diphospho-undecaprenol (R05629, EC 2.7.8.13). Catalysed by phospho-N-acetylmuramoyl-pentapeptide-transferase: G3257_05780.
* MurAc(oyl-L-Ala-D-gamma-Glu-L-Lys-D-Ala-D-Ala)-diphospho-undecaprenol <=> Undecaprenyl-diphospho-N-acetylmuramoyl-(N-acetylglucosamine)-L-alanyl-gamma-D-glutamyl-L-lysyl-D-alanyl-D-alanine. MurAc(oyl-L-Ala-D-gamma-Glu-L-Lys-D-Ala-D-Ala)-diphospho-undecaprenol + UDP-N-acetyl-alpha-D-glucosamine <=> Undecaprenyl-diphospho-N-acetylmuramoyl-(N-acetylglucosamine)-L-alanyl-gamma-D-glutamyl-L-lysyl-D-alanyl-D-alanine + UDP (R05662, EC 2.4.1.227). Catalysed by UDP-N-acetylglucosamine--N-acetylmuramyl-(pentapeptide) pyrophosphoryl-undecaprenol N-acetylglucosamine transferase: murG.
* XTP <=> Xanthosine 5'-phosphate. XTP + H2O <=> Xanthosine 5'-phosphate + Diphosphate (R02720, EC 3.6.1.66). Catalysed by XTP/dITP diphosphohydrolase: rdgB.
* Pantetheine <=> Pantetheine 4'-phosphate. ATP + Pantetheine <=> ADP + Pantetheine 4'-phosphate (R02971, EC 2.7.1.33). Catalysed by type III pantothenate kinase: G3257_04895.
* Leukotriene B4 <=> Leukotriene A4. Leukotriene A4 + H2O <=> Leukotriene B4 (R03057, EC 3.3.2.6). Catalysed by leukotriene-A4 hydrolase: G3257_02950.
* UDP-N-acetylmuramoyl-L-alanine <=> UDP-N-acetylmuramate. ATP + UDP-N-acetylmuramate + L-Alanine <=> ADP + Orthophosphate + UDP-N-acetylmuramoyl-L-alanine (R03193, EC 6.3.2.8). Catalysed by UDP-N-acetylmuramate--alanine ligase: G3257_05800.
* 4-Trimethylammoniobutanal <=> 4-Trimethylammoniobutanoate. 4-Trimethylammoniobutanal + NAD+ + H2O <=> 4-Trimethylammoniobutanoate + NADH + H+ (R03283, EC 1.2.1.3). Catalysed by aldehyde dehydrogenase (NAD+): G3257_06180.
* 2-Carboxy-2,5-dihydro-5-oxofuran-2-acetate <=> 2-Oxo-2,3-dihydrofuran-5-acetate. 2-Carboxy-2,5-dihydro-5-oxofuran-2-acetate <=> 2-Oxo-2,3-dihydrofuran-5-acetate + CO2 (R03470, EC 4.1.1.44). Catalysed by 4-carboxymuconolactone decarboxylase: G3257_14410, G3257_26440.
* 2',3'-Cyclic AMP <=> 3'-AMP. 2',3'-Cyclic AMP + H2O <=> 3'-AMP (R03537, EC 3.1.4.16). Catalysed by 2',3'-cyclic-nucleotide 2'-phosphodiesterase / 3'-nucleotidase: G3257_15615, G3257_18340.
* 3'-AMP <=> Adenosine. 3'-AMP + H2O <=> Adenosine + Orthophosphate (R01562, EC 3.1.3.6). Catalysed by 2',3'-cyclic-nucleotide 2'-phosphodiesterase / 3'-nucleotidase: G3257_15615, G3257_18340; 5'/3'-nucleotidase: surE.
* 2',3'-Cyclic UMP <=> 3'-UMP. 2',3'-Cyclic UMP + H2O <=> 3'-UMP (R03538, EC 3.1.4.16). Catalysed by 2',3'-cyclic-nucleotide 2'-phosphodiesterase / 3'-nucleotidase: G3257_15615, G3257_18340.
* 3'-UMP <=> Uridine. 3'-UMP + H2O <=> Uridine + Orthophosphate (R01877, EC 3.1.3.6). Catalysed by 2',3'-cyclic-nucleotide 2'-phosphodiesterase / 3'-nucleotidase: G3257_15615, G3257_18340; 5'/3'-nucleotidase: surE.
* Carbamate <=> Carbamoyl phosphate. ATP + Carbamate <=> ADP + Carbamoyl phosphate (R01395, EC 6.3.5.5). Catalysed by carbamoyl-phosphate synthase large subunit: carB; carbamoyl-phosphate synthase small subunit: carA.
* L-Selenocysteine <=> L-Alanine + Hydrogen selenide. L-Selenocysteine + Reduced acceptor <=> Hydrogen selenide + L-Alanine + Acceptor (R03599, EC 4.4.1.16). Catalysed by cysteine desulfurase / selenocysteine lyase: sufS (G3257_04100).
* Hydrogen selenide <=> Selenophosphoric acid. ATP + Hydrogen selenide + H2O <=> AMP + Selenophosphoric acid + Orthophosphate (R03595, EC 2.7.9.3). Catalysed by selenide, water dikinase: selD (G3257_16235).
* Selenophosphoric acid <=> L-Selenocysteinyl-tRNA(Sec). L-Seryl-tRNA(Sec) + Selenophosphoric acid <=> L-Selenocysteinyl-tRNA(Sec) + Orthophosphate (R08219, EC 2.9.1.1). Catalysed by L-seryl-tRNA(Ser) seleniumtransferase: G3257_20435.
* Linoleate <=> Phosphatidylcholine. Phosphatidylcholine + H2O <=> 1-Acyl-sn-glycero-3-phosphocholine + Linoleate (R07064, EC 3.1.1.4). Catalysed by phospholipase A1/A2: G3257_16400.
* Glutaminyl-tRNA <=> L-Glutamine. ATP + L-Glutamine + tRNA(Gln) <=> AMP + Diphosphate + Glutaminyl-tRNA (R03652, EC 6.1.1.18). Catalysed by glutaminyl-tRNA synthetase: G3257_07170.
* 5,6-Dihydroxyindole <=> Indole-5,6-quinone. 2 5,6-Dihydroxyindole + Oxygen <=> 2 Indole-5,6-quinone + 2 H2O (R04884, EC 1.14.18.1). Catalysed by tyrosinase: G3257_11635.
* Phylloquinone <=> Phylloquinol. Phylloquinone + NADH + H+ <=> Phylloquinol + NAD+ (R03816, EC 1.6.5.2). Catalysed by NAD(P)H dehydrogenase (quinone): G3257_20395; NAD(P)H dehydrogenase (quinone): wrbA; NAD(P)H dehydrogenase (quinone): G3257_11220.
* Glutaminyl-tRNA <=> L-Glutamyl-tRNA(Gln). Glutaminyl-tRNA + L-Glutamate + Orthophosphate + ADP <=> L-Glutamyl-tRNA(Gln) + L-Glutamine + ATP + H2O (R03905, EC 6.3.5.7). Catalysed by aspartyl-tRNA(Asn)/glutamyl-tRNA(Gln) amidotransferase subunit A: gatA (G3257_04850), G3257_06310; aspartyl-tRNA(Asn)/glutamyl-tRNA(Gln) amidotransferase subunit B: gatB (G3257_04845); aspartyl-tRNA(Asn)/glutamyl-tRNA(Gln) amidotransferase subunit C: gatC (G3257_04855).
* 2',3'-Cyclic CMP <=> 3'-CMP. 2',3'-Cyclic CMP + H2O <=> 3'-CMP (R03929, EC 3.1.4.16). Catalysed by 2',3'-cyclic-nucleotide 2'-phosphodiesterase / 3'-nucleotidase: G3257_15615, G3257_18340.
* 3'-CMP <=> Cytidine. 3'-CMP + H2O <=> Cytidine + Orthophosphate (R02370, EC 3.1.3.6). Catalysed by 2',3'-cyclic-nucleotide 2'-phosphodiesterase / 3'-nucleotidase: G3257_15615, G3257_18340; 5'/3'-nucleotidase: surE.
* 2-Methylbut-2-enoyl-CoA <=> (S)-2-Methylbutanoyl-CoA. (S)-2-Methylbutanoyl-CoA + Acceptor <=> 2-Methylbut-2-enoyl-CoA + Reduced acceptor (R03172, EC 1.3.8.1). Catalysed by butyryl-CoA dehydrogenase: G3257_00770.
* O-1-Alk-1-enyl-2-acyl-sn-glycero-3-phosphoethanolamine <=> 1-Alkenyl-2-acylglycerol. O-1-Alk-1-enyl-2-acyl-sn-glycero-3-phosphoethanolamine + H2O <=> 1-Alkenyl-2-acylglycerol + Ethanolamine phosphate (R07381, EC 3.1.4.3). Catalysed by phospholipase C: G3257_07425.
* O-1-Alk-1-enyl-2-acyl-sn-glycero-3-phosphoethanolamine <=> 2-Acyl-1-(1-alkenyl)-sn-glycero-3-phosphate. O-1-Alk-1-enyl-2-acyl-sn-glycero-3-phosphoethanolamine + H2O <=> 2-Acyl-1-(1-alkenyl)-sn-glycero-3-phosphate + Ethanolamine (R07385, EC 3.1.4.4). Catalysed by phospholipase D1/2: G3257_14190.
* 3-(3-Hydroxyphenyl)propanoic acid <=> 3-(2,3-Dihydroxyphenyl)propanoate. 3-(3-Hydroxyphenyl)propanoic acid + Oxygen + NADH + H+ <=> 3-(2,3-Dihydroxyphenyl)propanoate + H2O + NAD+ (R06786, EC 1.14.13.127). Catalysed by 3-(3-hydroxy-phenyl)propionate hydroxylase: G3257_17225.
* 5-Hydroxyindoleacetaldehyde <=> 5-Hydroxyindoleacetate. 5-Hydroxyindoleacetaldehyde + NAD+ + H2O <=> 5-Hydroxyindoleacetate + H+ + NADH (R04903, EC 1.2.1.3). Catalysed by aldehyde dehydrogenase (NAD+): G3257_06180.
* Se-Methyl-L-selenocysteine <=> Methaneselenol. Se-Methyl-L-selenocysteine + H2O <=> Pyruvate + Ammonia + Methaneselenol (R09366, EC 4.4.1.1). Catalysed by cystathionine gamma-lyase: G3257_19005.
* L-Selenocystathionine <=> Selenohomocysteine. L-Selenocystathionine + H2O <=> Selenohomocysteine + Ammonia + Pyruvate (R04941, EC 4.4.1.13). Catalysed by cysteine-S-conjugate beta-lyase: G3257_18540; cysteine-S-conjugate beta-lyase: G3257_19315.
* Selenohomocysteine <=> L-Selenomethionine. Selenohomocysteine + 5-Methyltetrahydropteroyltri-L-glutamate <=> L-Selenomethionine + Tetrahydropteroyltri-L-glutamate (R09365, EC 2.1.1.13, 2.1.1.14). Catalysed by 5-methyltetrahydrofolate--homocysteine methyltransferase: metH; 5-methyltetrahydropteroyltriglutamate--homocysteine methyltransferase: G3257_01350, metE.
* L-Selenomethionine <=> Methaneselenol. L-Selenomethionine + H2O <=> Methaneselenol + Ammonia + 2-Oxobutanoate (R04770, EC 4.4.1.1). Catalysed by cystathionine gamma-lyase: G3257_19005.
* L-Selenomethionine <=> Selenomethionyl-tRNA(Met). ATP + L-Selenomethionine + tRNA(Met) <=> AMP + Diphosphate + Selenomethionyl-tRNA(Met) (R04773, EC 6.1.1.10). Catalysed by methionyl-tRNA synthetase: metG (G3257_10800).
* 2',3'-Cyclic GMP <=> Guanosine 3'-phosphate. 2',3'-Cyclic GMP + H2O <=> Guanosine 3'-phosphate (R05135, EC 3.1.4.16). Catalysed by 2',3'-cyclic-nucleotide 2'-phosphodiesterase / 3'-nucleotidase: G3257_15615, G3257_18340.
* Guanosine 3'-phosphate <=> Guanosine. Guanosine 3'-phosphate + H2O <=> Guanosine + Orthophosphate (R02148, EC 3.1.3.6). Catalysed by 2',3'-cyclic-nucleotide 2'-phosphodiesterase / 3'-nucleotidase: G3257_15615, G3257_18340; 5'/3'-nucleotidase: surE.
* Ethanol <=> Acetaldehyde. Ethanol + 2 Ferricytochrome c <=> 2 Ferrocytochrome c + Acetaldehyde + 2 H+ (R05198, EC 1.1.2.8). Catalysed by alcohol dehydrogenase (cytochrome c): G3257_28140.
* trans-3-Chloroacrylic acid <=> trans-3-Chloroallyl aldehyde. trans-3-Chloroallyl aldehyde + H2O <=> trans-3-Chloroacrylic acid + 2 H+ (R05237, EC 1.2.1.3). Catalysed by aldehyde dehydrogenase (NAD+): G3257_06180.
* trans-3-Chloroallyl aldehyde <=> trans-3-Chloro-2-propene-1-ol. trans-3-Chloro-2-propene-1-ol + NAD+ <=> trans-3-Chloroallyl aldehyde + NADH + H+ (R05233, EC 1.1.1.1). Catalysed by S-(hydroxymethyl)glutathione dehydrogenase / alcohol dehydrogenase: G3257_04310, G3257_05255; alcohol dehydrogenase, propanol-preferring: G3257_16035.
* cis-3-Chloroacrylic acid <=> cis-3-Chloroallyl aldehyde. cis-3-Chloroallyl aldehyde + H2O <=> cis-3-Chloroacrylic acid + 2 H+ (R05238, EC 1.2.1.3). Catalysed by aldehyde dehydrogenase (NAD+): G3257_06180.
* cis-3-Chloroallyl aldehyde <=> cis-3-Chloro-2-propene-1-ol. cis-3-Chloro-2-propene-1-ol + NAD+ <=> cis-3-Chloroallyl aldehyde + NADH + H+ (R05234, EC 1.1.1.1). Catalysed by S-(hydroxymethyl)glutathione dehydrogenase / alcohol dehydrogenase: G3257_04310, G3257_05255; alcohol dehydrogenase, propanol-preferring: G3257_16035.
* Chloroacetic acid <=> Chloroacetaldehyde. Chloroacetaldehyde + NAD+ + H2O <=> Chloroacetic acid + NADH + H+ (R05286, EC 1.2.1.3). Catalysed by aldehyde dehydrogenase (NAD+): G3257_06180.
* Chloroacetaldehyde <=> 2-Chloroethanol. 2-Chloroethanol + 2 Ferricytochrome c <=> Chloroacetaldehyde + 2 Ferrocytochrome c + 2 H+ (R05285, EC 1.1.2.8). Catalysed by alcohol dehydrogenase (cytochrome c): G3257_28140.
* Chloroacetic acid <=> Glycolate. Chloroacetic acid + H2O <=> Glycolate + Hydrochloric acid (R05287, EC 3.8.1.2). Catalysed by 2-haloacid dehalogenase: G3257_25045.
* Adipyl-CoA <=> 5-Carboxy-2-pentenoyl-CoA. Adipyl-CoA + FAD <=> 5-Carboxy-2-pentenoyl-CoA + FADH2 (R06943, EC 1.3.99.-). Catalysed by acyl-CoA dehydrogenase: G3257_12300.
* cis-2-Chloro-4-carboxymethylenebut-2-en-1,4-olide <=> 2-Chloromaleylacetate. cis-2-Chloro-4-carboxymethylenebut-2-en-1,4-olide + H2O <=> 2-Chloromaleylacetate (R05511, EC 3.1.1.45). Catalysed by carboxymethylenebutenolidase: G3257_05300.
* (R,R)-Tartaric acid <=> 2-Hydroxy-3-oxosuccinate. (R,R)-Tartaric acid + NAD+ <=> 2-Hydroxy-3-oxosuccinate + NADH + H+ (R06180, EC 1.1.1.93). Catalysed by tartrate dehydrogenase/decarboxylase / D-malate dehydrogenase: G3257_06035.
* 1-(1-Alkenyl)-sn-glycero-3-phosphoethanolamine <=> O-1-Alk-1-enyl-2-acyl-sn-glycero-3-phosphoethanolamine. O-1-Alk-1-enyl-2-acyl-sn-glycero-3-phosphoethanolamine + H2O <=> 1-(1-Alkenyl)-sn-glycero-3-phosphoethanolamine + Carboxylate (R07379, EC 3.1.1.4). Catalysed by phospholipase A1/A2: G3257_16400.
* 3-Fluoro-cis,cis-muconate <=> 4-Fluoromuconolactone (R08116, EC 5.5.1.1). Catalysed by muconate cycloisomerase: G3257_06370.
* 4-Fluoromuconolactone <=> 2-Maleylacetate. 4-Fluoromuconolactone + H2O <=> 2-Maleylacetate + Hydrofluoric acid (R08121, EC 3.1.1.45). Catalysed by carboxymethylenebutenolidase: G3257_05300.
* Ethanol <=> Acetaldehyde. Ethanol + Ubiquinone <=> Acetaldehyde + Ubiquinol (R09479, EC 1.1.5.5). Catalysed by alcohol dehydrogenase (quinone), cytochrome c subunit: G3257_28290.
* 1D-chiro-Inositol <=> 1-Keto-D-chiro-inositol. 1D-chiro-Inositol + NAD+ <=> 1-Keto-D-chiro-inositol + NADH + H+ (R09951, EC 1.1.1.369). Catalysed by myo-inositol 2-dehydrogenase / D-chiro-inositol 1-dehydrogenase: G3257_12960, iolG.
* Linamarin <=> Acetone cyanohydrin. Linamarin + H2O <=> Acetone cyanohydrin + beta-D-Glucose (R10040, EC 3.2.1.21). Catalysed by beta-glucosidase: G3257_17505; beta-glucosidase: G3257_08090.
* 2-Dehydro-3-deoxy-L-fuconate <=> 2,4-Diketo-3-deoxy-L-fuconate. 2-Dehydro-3-deoxy-L-fuconate + NAD+ <=> 2,4-Diketo-3-deoxy-L-fuconate + NADH + H+ (R10690, EC 1.1.1.434). Catalysed by 2-dehydro-3-deoxy-L-fuconate 4-dehydrogenase: G3257_07675.
* (S)-2-Aminobutanoate <=> 2-Oxobutanoate. (S)-2-Aminobutanoate + 2-Oxoglutarate <=> 2-Oxobutanoate + L-Glutamate (R10991, EC 2.6.1.42). Catalysed by branched-chain amino acid aminotransferase: G3257_12665.
* (S)-2-Aminobutanoate <=> gamma-L-Glutamyl-L-2-aminobutyrate. ATP + L-Glutamate + (S)-2-Aminobutanoate <=> ADP + Orthophosphate + gamma-L-Glutamyl-L-2-aminobutyrate (R10993, EC 6.3.2.2). Catalysed by glutamate---cysteine ligase: G3257_01955, gshA, G3257_19280.
* gamma-L-Glutamyl-L-2-aminobutyrate <=> Ophthalmate. ATP + gamma-L-Glutamyl-L-2-aminobutyrate + Glycine <=> ADP + Orthophosphate + Ophthalmate (R10994, EC 6.3.2.3). Catalysed by glutathione synthase: gshB.
* Isomaltose <=> D-Glucose. Isomaltose + H2O <=> alpha-D-Glucose + D-Glucose (R01718, EC 3.2.1.10). Catalysed by oligo-1,6-glucosidase: G3257_17790.
* H. pylori KDO2-lipid IVA <=> Stearoyl-KDO2-lipid IVA. Octadecanoyl-[acyl-carrier protein] + H. pylori KDO2-lipid IVA <=> Stearoyl-KDO2-lipid IVA + Acyl-carrier protein (R12193, EC 2.3.1.-). Catalysed by Kdo2-lipid IVA lauroyltransferase/acyltransferase: G3257_02655, G3257_02660.
* Acyl-[acyl-carrier protein] <=> Acyl phosphate. Acyl-[acyl-carrier protein] + Orthophosphate <=> Acyl phosphate + Acyl-carrier protein (R12240, EC 2.3.1.274). Catalysed by phosphate acyltransferase: plsX (G3257_20605).
* Daidzin <=> Daidzein. Daidzin + H2O <=> Daidzein + beta-D-Glucose (R13051, EC 3.2.1.21). Catalysed by beta-glucosidase: G3257_17505; beta-glucosidase: G3257_08090.
* Acyl-[acyl-carrier protein] + Malonyl-[acyl-carrier protein] <=> 3-Oxoacyl-[acyl-carrier protein] + CO2 + Acyl-carrier protein (R02768, EC 2.3.1.179). Catalysed by 3-oxoacyl-[acyl-carrier-protein] synthase II: fabF.

[Other genes on the map]
* ccoN (G3257_01120): cytochrome-c oxidase, cbb3-type subunit I [K00404; EC 7.1.1.9]
* ccoO (G3257_01125): cytochrome-c oxidase, cbb3-type subunit II [K00405]
* ccoP (G3257_01135): cytochrome-c oxidase, cbb3-type subunit III [K00406]
* G3257_01130: cbb3-type cytochrome c oxidase subunit 3 [K00407]
* petA (G3257_02460): ubiquinol-cytochrome c reductase iron-sulfur subunit [K00411; EC 7.1.1.8]
* G3257_02455: cytochrome bc complex cytochrome b subunit [K00412]
* G3257_02450: cytochrome c1 [K00413]
* cydX (G3257_12570): cytochrome bd-I oxidase subunit CydX [K00424; EC 7.1.1.7]
* G3257_24125: acyl-CoA desaturase [K00507; EC 1.14.19.1]
* atpB (G3257_01545): F0F1 ATP synthase subunit A [K02108]
* G3257_01555: F0F1 ATP synthase subunit B [K02109]
* atpE (G3257_01550): F0F1 ATP synthase subunit C [K02110]
* G3257_01565: F0F1 ATP synthase subunit alpha [K02111; EC 7.1.2.2, 7.2.2.1]
* atpD (G3257_01575): F0F1 ATP synthase subunit beta [K02112; EC 7.1.2.2, 7.2.2.1]
* G3257_01560: F0F1 ATP synthase subunit delta [K02113]
* G3257_01580: F0F1 ATP synthase subunit epsilon [K02114]
* atpG (G3257_01570): F0F1 ATP synthase subunit gamma [K02115]
* G3257_05530: cytochrome c oxidase assembly protein [K02258]
* ctaD (G3257_05525): cytochrome c oxidase subunit I [K02274; EC 7.1.1.9]
* coxB (G3257_05520): cytochrome c oxidase subunit II [K02275; EC 7.1.1.9]
* G3257_05540: cytochrome c oxidase subunit 3 [K02276; EC 7.1.1.9]
* cyoC (G3257_16310): cytochrome o ubiquinol oxidase subunit III [K02299]
* cyoD (G3257_16305): cytochrome o ubiquinol oxidase subunit IV [K02300]
* G3257_02280: 2Fe-2S iron-sulfur cluster binding domain-containing protein [K02639]
* waaC (G3257_25570): lipopolysaccharide heptosyltransferase I [K02841; EC 2.4.99.23]
* G3257_05765: penicillin-binding protein 2 [K03587; EC 3.4.16.4]
* mtgA (G3257_25710): monofunctional biosynthetic peptidoglycan transglycosylase [K03814; EC 2.4.99.28]
* G3257_13580: FAD-dependent oxidoreductase [K03885; EC 1.6.5.9]
* G3257_19960: NAD(P)/FAD-dependent oxidoreductase [K03885; EC 1.6.5.9]
* G3257_03305: penicillin-binding protein 1A [K05366; EC 2.4.99.28, 3.4.16.4]
* G3257_17565: penicillin-binding protein [K05366; EC 2.4.99.28, 3.4.16.4]
* G3257_18455: PBP1A family penicillin-binding protein [K05366; EC 2.4.99.28, 3.4.16.4]
* G3257_27115: PBP1A family penicillin-binding protein [K05366; EC 2.4.99.28, 3.4.16.4]
* pbpC (G3257_09875): penicillin-binding protein 1C [K05367; EC 2.4.99.28]
* mrdA (G3257_04875): penicillin-binding protein 2 [K05515; EC 3.4.16.4]
* G3257_28285: D-alanyl-D-alanine carboxypeptidase [K07258; EC 3.4.16.4]
* dacB (G3257_00800): D-alanyl-D-alanine carboxypeptidase/D-alanyl-D-alanine-endopeptidase [K07259; EC 3.4.16.4, 3.4.21.-]
* G3257_15880: histidine kinase [K08738]
* G3257_16965: cytochrome c family protein [K08738]
* G3257_24295: c-type cytochrome [K08738]
* G3257_26460: cache type 2 domain-containing protein [K08738]
* G3257_18935: alpha-glucosidase [K15922; EC 3.2.1.199]
* G3257_11755: sterol-binding protein [K24843]
* G3257_12840: AGE family epimerase/isomerase [K29027; EC 5.3.1.7]
* G3257_19895: alpha-hydroxy-acid oxidizing protein [K29125; EC 1.1.5.15]

[Modules complete in this genome]
* Valine/isoleucine biosynthesis, pyruvate => valine / 2-oxobutanoate => isoleucine (M00019)
* Serine biosynthesis, glycerate-3P => serine (M00020)
* Cysteine biosynthesis, serine => cysteine (M00021)
* Shikimate pathway, phosphoenolpyruvate + erythrose-4P => chorismate (M00022)
* Tryptophan biosynthesis, chorismate => tryptophan (M00023)
* Phenylalanine biosynthesis, chorismate => phenylpyruvate => phenylalanine (M00024)
* Tyrosine biosynthesis, chorismate => HPP => tyrosine (M00025)
* Riboflavin biosynthesis, plants and bacteria, GTP => riboflavin/FMN/FAD (M00125)
* Tetrahydrofolate biosynthesis, GTP => THF (M00126)
* Histidine biosynthesis, PRPP => histidine (M00026)
* Methionine degradation (M00035)
* Pyrimidine degradation, uracil => beta-alanine, thymine => 3-aminoisobutanoate (M00046)
* De novo purine biosynthesis, PRPP + glutamine => IMP (M00048)
* Adenine ribonucleotide biosynthesis, IMP => ADP,ATP (M00049)
* Guanine ribonucleotide biosynthesis, IMP => GDP,GTP (M00050)
* Pyrimidine ribonucleotide biosynthesis, UMP => UDP/UTP,CDP/CTP (M00052)
* Cytochrome c oxidase, cbb3-type (M00156)
* Deoxyribonucleotide biosynthesis, ADP/GDP/CDP/UDP => dATP/dGTP/dCTP/dUTP (M00053)
* beta-Oxidation, acyl-CoA synthesis (M00086)
* CMP-KDO biosynthesis, ribulose-5P => CMP-KDO (M00063)
* Cytochrome bd ubiquinol oxidase (M00153)
* Cysteine biosynthesis, homocysteine + serine => cysteine (M00338)
* Tyrosine degradation, tyrosine => homogentisate (M00044)
* Histidine degradation, histidine => N-formiminoglutamate => glutamate (M00045)
* NADH:quinone oxidoreductase, prokaryotes (M00144)
* Succinate dehydrogenase, prokaryotes (M00149)
* Citrate cycle, first carbon oxidation, oxaloacetate => 2-oxoglutarate (M00010)
* Citrate cycle, second carbon oxidation, 2-oxoglutarate => oxaloacetate (M00011)
* Glyoxylate cycle (M00012)
* Glycolysis, core module involving three-carbon compounds (M00002)
* Gluconeogenesis, oxaloacetate => fructose-6P (M00003)
* PRPP biosynthesis, ribose-5P => PRPP (M00005)
* Glycolysis (Embden-Meyerhof pathway), glucose => pyruvate (M00001)
* NAD biosynthesis, aspartate => quinolinate => NAD (M00115)
* Ubiquinone biosynthesis, prokaryotes, chorismate (+ polyprenyl-PP) => ubiquinol (M00117)
* Glutathione biosynthesis, glutamate => glutathione (M00118)
* Pentose phosphate pathway, non-oxidative phase, fructose-6P => ribose-5P (M00007)
* Citrate cycle (TCA cycle, Krebs cycle) (M00009)
* Proline biosynthesis, glutamate => proline (M00015)
* Lysine biosynthesis, succinyl-DAP pathway, aspartate => lysine (M00016)
* Threonine biosynthesis, aspartate => homoserine => threonine (M00018)
* Coenzyme A biosynthesis, pantothenate => CoA (M00120)
* Heme biosynthesis, plants and bacteria, glutamate => heme (M00121)
* Cobalamin biosynthesis, cobyrinate a,c-diamide => cobalamin (M00122)
* Biotin biosynthesis, pimeloyl-ACP/CoA => biotin (M00123)
* Assimilatory sulfate reduction, sulfate => H2S (M00176)
* Cytochrome bc1 complex respiratory unit (M00151)
* Cytochrome c oxidase, prokaryotes (M00155)
* UDP-Glc biosynthesis, Glc => UDP-Glc (M00549)
* Glycine cleavage system (M00621)
* Cytochrome o ubiquinol oxidase (M00417)
* Assimilatory nitrate reduction, nitrate => ammonia (M00531)
* Dissimilatory nitrate reduction, nitrate => ammonia (M00530)
* Isoleucine biosynthesis, threonine => 2-oxobutanoate => isoleucine (M00570)
* F-type ATPase, prokaryotes and chloroplasts (M00157)
* Phosphate acetyltransferase-acetate kinase pathway, acetyl-CoA => acetate (M00579)
* Leucine biosynthesis, 2-oxoisovalerate => 2-oxoisocaproate (M00432)
* Fatty acid biosynthesis, initiation (M00082)
* Fatty acid biosynthesis, elongation (M00083)
* CAM (Crassulacean acid metabolism), dark (M00168)
* Pyruvate oxidation, pyruvate => acetyl-CoA (M00307)
* Phosphatidylethanolamine (PE) biosynthesis, PA => PS => PE (M00093)
* Arginine biosynthesis, ornithine => arginine (M00844)
* dTDP-L-Rha biosynthesis, Glc-1P => dTDP-L-Rha (M00793)
* Arginine succinyltransferase pathway, arginine => glutamate (M00879)
* Lipoic acid biosynthesis, plants and bacteria, octanoyl-ACP => dihydrolipoyl-E2/H (M00881)
* Molybdenum cofactor biosynthesis, GTP => molybdenum cofactor (M00880)
* Violacein biosynthesis, tryptophan => violacein (M00808)
* Pyrimidine deoxyribonucleotide biosynthesis, UDP => dTTP (M00938)
* Proline degradation, proline => glutamate (M00970)
* Guanine ribonucleotide degradation, GMP => Urate (M00959)
* UDP-GlcNAc biosynthesis, prokaryotes, Fru-6P => UDP-GlcNAc (M00909)
* Adenine ribonucleotide degradation, AMP => Urate (M00958)
* Ubiquinone biosynthesis, O2-independent, prokaryotes, chorismate (+ polyprenyl-PP) => ubiquinol (M00989)
* UDP-MurNAc biosynthesis, Fru-6P => UDP-MurNAc (M00995)
* PreQ1 biosynthesis, GTP => 7-Aminomethyl-7-deazaguanine (M00988)
* UDP-MurNAc biosynthesis, anhMurNAc => UDP-MurNAc (M00996)
* Methylcitrate cycle (M00982)
* GDP-Man biosynthesis, Fru-6P => GDP-Man (M01000)
* dTDP-Qui4NAc biosynthesis, Glc-1P => dTDP-Qui4NAc (M01026)

[Related pathways]
* Glycolysis / Gluconeogenesis; Citrate cycle (TCA cycle); Pentose phosphate pathway; Pentose and glucuronate interconversions; Fructose and mannose metabolism; Galactose metabolism; Ascorbate and aldarate metabolism; Fatty acid biosynthesis; Fatty acid degradation; Ubiquinone and other terpenoid-quinone biosynthesis; Oxidative phosphorylation; Arginine biosynthesis; Purine metabolism; Pyrimidine metabolism; Alanine, aspartate and glutamate metabolism; Glycine, serine and threonine metabolism; Monobactam biosynthesis; Cysteine and methionine metabolism; Valine, leucine and isoleucine degradation; Valine, leucine and isoleucine biosynthesis; Lysine biosynthesis; Lysine degradation; Arginine and proline metabolism; Carbapenem biosynthesis; Histidine metabolism; Tyrosine metabolism; Phenylalanine metabolism; Chlorocyclohexane and chlorobenzene degradation; Benzoate degradation; Fluorobenzoate degradation; Tryptophan metabolism; Phenylalanine, tyrosine and tryptophan biosynthesis; Novobiocin biosynthesis; Staurosporine biosynthesis; beta-Alanine metabolism; Taurine and hypotaurine metabolism; Selenocompound metabolism; Cyanoamino acid metabolism; D-Amino acid metabolism; Glutathione metabolism; Starch and sucrose metabolism; Amino sugar and nucleotide sugar metabolism; Streptomycin biosynthesis; Polyketide sugar unit biosynthesis; Acarbose and validamycin biosynthesis; Lipopolysaccharide biosynthesis; O-Antigen nucleotide sugar biosynthesis; Exopolysaccharide biosynthesis; Peptidoglycan biosynthesis; Teichoic acid biosynthesis; Glycerolipid metabolism; Inositol phosphate metabolism; Glycerophospholipid metabolism; Ether lipid metabolism; Arachidonic acid metabolism; Linoleic acid metabolism; alpha-Linolenic acid metabolism; Pyruvate metabolism; Toluene degradation; Chloroalkane and chloroalkene degradation; Naphthalene degradation; Aminobenzoate degradation; Glyoxylate and dicarboxylate metabolism; Nitrotoluene degradation; Propanoate metabolism; Styrene degradation; Butanoate metabolism; C5-Branched dibasic acid metabolism; One carbon pool by folate; Methane metabolism; Carbon fixation by Calvin cycle; Other carbon fixation pathways; Thiamine metabolism; Riboflavin metabolism; Vitamin B6 metabolism; Nicotinate and nicotinamide metabolism; Pantothenate and CoA biosynthesis; Biotin metabolism; Lipoic acid metabolism; Folate biosynthesis; Porphyrin metabolism; Terpenoid backbone biosynthesis; Carotenoid biosynthesis; Pinene, camphor and geraniol degradation; Nitrogen metabolism; Sulfur metabolism; Degradation of flavonoids; Biosynthesis of various plant secondary metabolites; Biosynthesis of unsaturated fatty acids
